One subsystem of GintestinalisAssemblageEP15 (maureencarey/paradigm), a genome-scale metabolic model of an organism or community that the file does not name: 53 reactions and 8 genes.
The model file names no subsystems; reactions are grouped by the subsystem or pathway that their identifiers have in BiGG, VMH, KEGG or MetaCyc, so a group may be only a fragment of its pathway.

reaction | equation | compartment | EC | gene rule | PMID
Acylphosphatase (C14:0) | H2O + Tetradecanoyl-phosphate (n-C14:0) → 2 H+ + Phosphate + Tetradecanoate (n-C14:0) | cytosol | - | GLP15_2284-t26_1-p1 | -
2-acyl-glycerophospho-ethanolamine acyltransferase (n-C14:0) | 2-Acyl-sn-glycero-3-phosphoethanolamine (n-C14:0) + ATP + Tetradecanoate (n-C14:0) → AMP + Phosphatidylethanolamine (ditetradecanoyl, n-C14:0) + Diphosphate | cytosol | - | GLP15_2620-t26_1-p1 or GLP15_2964-t26_1-p1 or GLP15_4443-t26_1-p1 | -
2-acyl-glycerophospho-glycerol acyltransferase (n-C14:0) | 2-Acyl-sn-glycero-3-phosphoglycerol (n-C14:0) + ATP + Tetradecanoate (n-C14:0) → AMP + Phosphatidylglycerol (ditetradecanoyl, n-C14:0) + Diphosphate | cytosol | - | GLP15_2620-t26_1-p1 or GLP15_2964-t26_1-p1 or GLP15_4443-t26_1-p1 | -
Acylphosphatase (C16:0) | H2O + Hexadecanoyl-phosphate (n-C16:0) → 2 H+ + Hexadecanoate (n-C16:0) + Phosphate | cytosol | - | GLP15_2284-t26_1-p1 | -
2-acyl-glycerophospho-ethanolamine acyltransferase (n-C16:0) | 2-Acyl-sn-glycero-3-phosphoethanolamine (n-C16:0) + ATP + Hexadecanoate (n-C16:0) → AMP + Phosphatidylethanolamine (dihexadecanoyl, n-C16:0) + Diphosphate | cytosol | 2.3.1.40 | GLP15_2620-t26_1-p1 or GLP15_2964-t26_1-p1 or GLP15_4443-t26_1-p1 | -
2-acyl-glycerophospho-glycerol acyltransferase (n-C16:0) | 2-Acyl-sn-glycero-3-phosphoglycerol (n-C16:0) + ATP + Hexadecanoate (n-C16:0) → AMP + Phosphatidylglycerol (dihexadecanoyl, n-C16:0) + Diphosphate | cytosol | - | GLP15_2620-t26_1-p1 or GLP15_2964-t26_1-p1 or GLP15_4443-t26_1-p1 | -
Acylphosphatase (C16:1) | H2O + Hexadecanoyl-phosphate (n-C16:1) → 2 H+ + Hexadecenoate (n-C16:1) + Phosphate | cytosol | - | GLP15_2284-t26_1-p1 | -
2-acyl-glycerophospho-glycerol acyltransferase (n-C16:1) | 2-Acyl-sn-glycero-3-phosphoglycerol (n-C16:1) + ATP + Hexadecenoate (n-C16:1) → AMP + Phosphatidylglycerol (dihexadec-9-enoyl, n-C16:1) + Diphosphate | cytosol | - | GLP15_2620-t26_1-p1 or GLP15_2964-t26_1-p1 or GLP15_4443-t26_1-p1 | -
2-acyl-glycerophospho-ethanolamine acyltransferase (n-C16:1) | 2-Acyl-sn-glycero-3-phosphoethanolamine (n-C16:1) + ATP + Hexadecenoate (n-C16:1) → AMP + Phosphatidylethanolamine (dihexadec-9enoyl, n-C16:1) + Diphosphate | cytosol | - | GLP15_2620-t26_1-p1 or GLP15_2964-t26_1-p1 or GLP15_4443-t26_1-p1 | -
CDP-diacylglycerol synthetase (n-C16:1) | CTP + H+ + 1,2-dihexadec-9-enoyl-sn-glycerol 3-phosphate → CDP-1,2-dihexadec-9-enoylglycerol + Diphosphate | cytosol | 2.7.7.41 | GLP15_4824-t26_1-p1 | -
Phosphatidylserine decarboxylase (n-C12:0) | H+ + Phosphatidylserine (didodecanoyl, n-C12:0) → CO2 + Phosphatidylethanolamine (didodecanoyl, n-C12:0) | cytosol | 4.1.1.65 | GLP15_5211-t26_1-p1 | -
Phosphatidylserine decarboxylase (n-C16:0) | H+ + Phosphatidylserine (dihexadecanoyl, n-C16:0) → CO2 + Phosphatidylethanolamine (dihexadecanoyl, n-C16:0) | cytosol | 4.1.1.65 | GLP15_5211-t26_1-p1 | -
1-acylglycerophosphoethanolamine O-acyltransferase (18:0/18:3(5Z,12Z,15Z)) | 1-Acyl-sn-glycero-3-phosphoethanolamine (n-C18:0) + Pinolenyl-coa → CoA + Phosphatidylethanolamine (18:0/18:3(5Z,9Z,12Z)) | cytosol | - | GLP15_3768-t26_1-p1 | -
1-acylglycerophosphoethanolamine O-acyltransferase (18:1(9Z)/18:2(9Z,12Z)) | 1-Acyl-sn-glycero-3-phosphoethanolamine (18:1(9Z)) + Linoleic coenzyme A → CoA + Phosphatidylethanolamine (18:1(9Z)/18:2(9Z,12Z)) | cytosol | - | GLP15_3768-t26_1-p1 | -
1-acylglycerophosphoethanolamine O-acyltransferase (18:1(9Z)/18:3(5Z,12Z,15Z)) | 1-Acyl-sn-glycero-3-phosphoethanolamine (18:1(9Z)) + Pinolenyl-coa → CoA + Phosphatidylethanolamine (18:1(9Z)/18:3(5Z,9Z,12Z)) | cytosol | - | GLP15_3768-t26_1-p1 | -
CDP-diacylglycerol synthetase (18:1(9Z)/16:0) | CTP + 3 H+ + 1-(9Z)-octadecenoyl,2-hexadecanoyl-sn-glycerol 3-phosphate → CDP-1-(11Z)-octadecenoyl,2-hexadecanoyl-sn-glycerol + Diphosphate | cytosol | - | GLP15_4824-t26_1-p1 | -
Phosphatidylglycerolphosphate synthase (18:1(9Z)/16:0) | CDP-1-(11Z)-octadecenoyl,2-hexadecanoyl-sn-glycerol + Glycerol 3-phosphate → CMP + Phosphatidylglycerophosphate (1-(9Z)-octadecenoyl,2-hexadecanoyl, 18:1(9Z)/16:0) | cytosol | - | GLP15_1650-t26_1-p1 | -
CDP-diacylglycerol synthetase (n-C12:0) | CTP + H+ + 1,2-didodecanoyl-sn-glycerol 3-phosphate → CDP-1,2-didodecanoylglycerol + Diphosphate | cytosol | 2.7.7.41 | GLP15_4824-t26_1-p1 | -
CDP-diacylglycerol synthetase (n-C14:1) | CTP + H+ + 1,2-ditetradec-7-enoyl-sn-glycerol 3-phosphate → CDP-1,2-ditetradec-7-enoylglycerol + Diphosphate | cytosol | 2.7.7.41 | GLP15_4824-t26_1-p1 | -
CDP-diacylglycerol synthetase (n-C16:0) | CTP + H+ + 1,2-dihexadecanoyl-sn-glycerol 3-phosphate → CDP-1,2-dihexadecanoylglycerol + Diphosphate | cytosol | 2.7.7.41 | GLP15_4824-t26_1-p1 | -
Phosphatidylglycerol synthase (n-C16:0) | CDP-1,2-dihexadecanoylglycerol + Glycerol 3-phosphate → CMP + H+ + Phosphatidylglycerophosphate (dihexadecanoyl, n-C16:0) | cytosol | 2.7.8.5 | GLP15_1650-t26_1-p1 | -
Phosphatidylserine decarboxylase (n-C14:0) | H+ + Phosphatidylserine (ditetradecanoyl, n-C14:0) → CO2 + Phosphatidylethanolamine (ditetradecanoyl, n-C14:0) | cytosol | - | GLP15_5211-t26_1-p1 | -
Phosphatidylserine decarboxylase (n-C16:1) | H+ + Phosphatidylserine (dihexadec-9-enoyl, n-C16:1) → CO2 + Phosphatidylethanolamine (dihexadec-9enoyl, n-C16:1) | cytosol | 4.1.1.65 | GLP15_5211-t26_1-p1 | -
1-acylglycerophosphoethanolamine O-acyltransferase (18:1(11Z)/18:1(9Z)) | 1-Acyl-sn-glycero-3-phosphoethanolamine (18:1(11Z)) + (9Z)-octadecenoyl-coa → CoA + Phosphatidylethanolamine (18:1(11Z)/18:1(9Z)) | cytosol | - | GLP15_3768-t26_1-p1 | -
Acylphosphatase (C14:1) | H2O + Tetradecanoyl-phosphate (n-C14:1) → 2 H+ + Phosphate + Tetradecenoate (n-C14:1) | cytosol | - | GLP15_2284-t26_1-p1 | -
2-acyl-glycerophospho-glycerol acyltransferase (n-C14:1) | 2-Acyl-sn-glycero-3-phosphoglycerol (n-C14:1) + ATP + Tetradecenoate (n-C14:1) → AMP + Phosphatidylglycerol (ditetradec-7-enoyl, n-C14:1) + Diphosphate | cytosol | - | GLP15_2620-t26_1-p1 or GLP15_2964-t26_1-p1 or GLP15_4443-t26_1-p1 | -
2-acyl-glycerophospho-ethanolamine acyltransferase (n-C14:1) | 2-Acyl-sn-glycero-3-phosphoethanolamine (n-C14:1) + ATP + Tetradecenoate (n-C14:1) → AMP + Phosphatidylethanolamine (ditetradec-7-enoyl, n-C14:1) + Diphosphate | cytosol | - | GLP15_2620-t26_1-p1 or GLP15_2964-t26_1-p1 or GLP15_4443-t26_1-p1 | -
CDP-diacylglycerol synthetase (n-C14:0) | CTP + H+ + 1,2-ditetradecanoyl-sn-glycerol 3-phosphate → CDP-1,2-ditetradecanoylglycerol + Diphosphate | cytosol | 2.7.7.41 | GLP15_4824-t26_1-p1 | -
Phosphatidylserine decarboxylase (n-C18:1) | H+ + Phosphatidylserine (dioctadec-11-enoyl, n-C18:1) → CO2 + Phosphatidylethanolamine (dioctadec-11-enoyl, n-C18:1) | cytosol | 4.1.1.65 | GLP15_5211-t26_1-p1 | -
1-acylglycerophosphoethanolamine O-acyltransferase (18:1(11Z)/18:2(9Z,12Z)) | 1-Acyl-sn-glycero-3-phosphoethanolamine (18:1(11Z)) + Linoleic coenzyme A → CoA + Phosphatidylethanolamine (18:1(11Z)/18:2(9Z,12Z)) | cytosol | - | GLP15_3768-t26_1-p1 | -
1-acylglycerophosphoethanolamine O-acyltransferase (18:1(11Z)/18:3(5Z,12Z,15Z)) | 1-Acyl-sn-glycero-3-phosphoethanolamine (18:1(11Z)) + Pinolenyl-coa → CoA + Phosphatidylethanolamine (18:1(11Z)/18:3(5Z,9Z,12Z)) | cytosol | - | GLP15_3768-t26_1-p1 | -
1-acylglycerophosphoethanolamine O-acyltransferase (18:1(11Z)/18:4(5Z,9Z,12Z,15Z)) | 1-Acyl-sn-glycero-3-phosphoethanolamine (18:1(11Z)) + Coniferonyl-coa → CoA + Phosphatidylethanolamine (18:1(11Z)/18:4(5Z,9Z,12Z,15Z)) | cytosol | - | GLP15_3768-t26_1-p1 | -
1-acylglycerophosphoethanolamine O-acyltransferase (18:2(9Z,12Z)/18:3(5Z,12Z,15Z)) | 1-Acyl-sn-glycero-3-phosphoethanolamine (18:2(9Z,12Z)) + Pinolenyl-coa → CoA + Phosphatidylethanolamine (18:2(9Z,12Z)/18:3(5Z,9Z,12Z)) | cytosol | - | GLP15_3768-t26_1-p1 | -
CDP-diacylglycerol synthetase (18:1(11Z)/16:0) | CTP + 3 H+ + 1-(11Z)-octadecenoyl,2-hexadecanoyl-sn-glycerol 3-phosphate → CDP-1-(9Z)-octadecenoyl,2-hexadecanoyl-sn-glycerol + Diphosphate | cytosol | - | GLP15_4824-t26_1-p1 | -
Phosphatidylglycerolphosphate synthase (18:1(11Z)/16:0) | CDP-1-(9Z)-octadecenoyl,2-hexadecanoyl-sn-glycerol + Glycerol 3-phosphate → CMP + Phosphatidylglycerophosphate (1-(11Z)-octadecenoyl,2-hexadecanoyl, 18:1(11Z)/16:0) | cytosol | - | GLP15_1650-t26_1-p1 | -
Acylphosphatase (C12:0) | Dodecanoly-phosphate (n-C12:0) + H2O → Dodecanoate (n-C12:0) + 2 H+ + Phosphate | cytosol | - | GLP15_2284-t26_1-p1 | -
2-acyl-glycerophospho-glycerol acyltransferase (n-C12:0) | 2-Acyl-sn-glycero-3-phosphoglycerol (n-C12:0) + ATP + Dodecanoate (n-C12:0) → AMP + Phosphatidylglycerol (didodecanoyl, n-C12:0) + Diphosphate | cytosol | - | GLP15_2620-t26_1-p1 or GLP15_2964-t26_1-p1 or GLP15_4443-t26_1-p1 | -
2-acyl-glycerophospho-ethanolamine acyltransferase (n-C12:0) | 2-Acyl-sn-glycero-3-phosphoethanolamine (n-C12:0) + ATP + Dodecanoate (n-C12:0) → AMP + Phosphatidylethanolamine (didodecanoyl, n-C12:0) + Diphosphate | cytosol | - | GLP15_2620-t26_1-p1 or GLP15_2964-t26_1-p1 or GLP15_4443-t26_1-p1 | -
Acylphosphatase (C18:0) | H2O + Octadecanoyl-phosphate (n-C18:0) → 2 H+ + Octadecanoate (n-C18:0) + Phosphate | cytosol | - | GLP15_2284-t26_1-p1 | -
2-acyl-glycerophospho-glycerol acyltransferase (n-C18:0) | 2-Acyl-sn-glycero-3-phosphoglycerol (n-C18:0) + ATP + Octadecanoate (n-C18:0) → AMP + Phosphatidylglycerol (dioctadecanoyl, n-C18:0) + Diphosphate | cytosol | - | GLP15_2620-t26_1-p1 or GLP15_2964-t26_1-p1 or GLP15_4443-t26_1-p1 | -
2-acyl-glycerophospho-ethanolamine acyltransferase (n-C18:0) | 2-Acyl-sn-glycero-3-phosphoethanolamine (n-C18:0) + ATP + Octadecanoate (n-C18:0) → AMP + Phosphatidylethanolamine (dioctadecanoyl, n-C18:0) + Diphosphate | cytosol | 2.3.1.40 | GLP15_2620-t26_1-p1 or GLP15_2964-t26_1-p1 or GLP15_4443-t26_1-p1 | -
Acylphosphatase (C18:1) | H2O + Octadecanoyl-phosphate (n-C18:1) → 2 H+ + Octadecenoate (n-C18:1) + Phosphate | cytosol | - | GLP15_2284-t26_1-p1 | -
2-acyl-glycerophospho-ethanolamine acyltransferase (n-C18:1) | 2-Acyl-sn-glycero-3-phosphoethanolamine (n-C18:1) + ATP + Octadecenoate (n-C18:1) → AMP + Phosphatidylethanolamine (dioctadec-11-enoyl, n-C18:1) + Diphosphate | cytosol | - | GLP15_2620-t26_1-p1 or GLP15_2964-t26_1-p1 or GLP15_4443-t26_1-p1 | -
2-acyl-glycerophospho-glycerol acyltransferase (n-C18:1) | 2-Acyl-sn-glycero-3-phosphoglycerol (n-C18:1) + ATP + Octadecenoate (n-C18:1) → AMP + Phosphatidylglycerol (dioctadec-11-enoyl, n-C18:1) + Diphosphate | cytosol | - | GLP15_2620-t26_1-p1 or GLP15_2964-t26_1-p1 or GLP15_4443-t26_1-p1 | -
CDP-diacylglycerol synthetase (n-C18:0) | CTP + H+ + 1,2-dioctadecanoyl-sn-glycerol 3-phosphate → CDP-1,2-dioctadecanoylglycerol + Diphosphate | cytosol | 2.7.7.41 | GLP15_4824-t26_1-p1 | -
CDP-diacylglycerol synthetase (n-C18:1) | CTP + H+ + 1,2-dioctadec-11-enoyl-sn-glycerol 3-phosphate → CDP-1,2-dioctadec-11-enoylglycerol + Diphosphate | cytosol | 2.7.7.41 | GLP15_4824-t26_1-p1 | -
Phosphatidylserine decarboxylase (n-C18:0) | H+ + Phosphatidylserine (dioctadecanoyl, n-C18:0) → CO2 + Phosphatidylethanolamine (dioctadecanoyl, n-C18:0) | cytosol | 4.1.1.65 | GLP15_5211-t26_1-p1 | -
1-acylglycerophosphoethanolamine O-acyltransferase (18:0/18:1(9Z)) | 1-Acyl-sn-glycero-3-phosphoethanolamine (n-C18:0) + (9Z)-octadecenoyl-coa → CoA + Phosphatidylethanolamine (18:0/18:1(9Z)) | cytosol | - | GLP15_3768-t26_1-p1 | -
1-acylglycerophosphoethanolamine O-acyltransferase (18:0/18:2(9Z,12Z)) | 1-Acyl-sn-glycero-3-phosphoethanolamine (n-C18:0) + Linoleic coenzyme A → CoA + Phosphatidylethanolamine (18:0/18:2(9Z,12Z)) | cytosol | - | GLP15_3768-t26_1-p1 | -
1-acylglycerophosphoethanolamine O-acyltransferase (18:0/18:4(5Z,9Z,12Z,15Z)) | 1-Acyl-sn-glycero-3-phosphoethanolamine (n-C18:0) + Coniferonyl-coa → CoA + Phosphatidylethanolamine (18:0/18:4(5Z,9Z,12Z,15Z)) | cytosol | - | GLP15_3768-t26_1-p1 | -
1-acylglycerophosphoethanolamine O-acyltransferase (18:1(9Z)/18:1(9Z)) | 1-Acyl-sn-glycero-3-phosphoethanolamine (18:1(9Z)) + (9Z)-octadecenoyl-coa → CoA + Phosphatidylethanolamine (18:1(9Z)/18:1(9Z)) | cytosol | - | GLP15_3768-t26_1-p1 | -
1-acylglycerophosphoethanolamine O-acyltransferase (18:1(9Z)/18:4(5Z,9Z,12Z,15Z)) | 1-Acyl-sn-glycero-3-phosphoethanolamine (18:1(9Z)) + Coniferonyl-coa → CoA + Phosphatidylethanolamine (18:1(9Z)/18:4(5Z,9Z,12Z,15Z)) | cytosol | - | GLP15_3768-t26_1-p1 | -
Glycerol 3 phosphate dehydrogenase  NAD | Dihydroxyacetone phosphate + H+ + NADH → Glycerol 3-phosphate + NAD+ | cytosol | 1.1.1.94, 1.1.1.8 | - | -

Subsystem: Glycerophospholipid metabolism